66370.0 (lanl/friendlyNets): Ascorbate and aldarate metabolism
Organism: Streptomyces flaveus
6 reactions and 7 genes.
The model file names no subsystems; reactions are grouped by the subsystem or pathway that their identifiers have in BiGG, VMH, KEGG or MetaCyc, so a group may be only a fragment of its pathway.

- L-Gulonolactone + O2 → L-xylo-Hexulonolactone + H2O2 in the cytosol. L-gulono-1,4-lactone:oxygen 2-oxidoreductase (EC 1.1.3.8), encoded by GGK71328.1 or GGK81834.1.
- L-Ascorbate + H+ ⇌ L-xylo-Hexulonolactone in the cytosol. rxn00449 (EC 1.1.3.8), encoded by GGK71328.1 or GGK81834.1.
- L-Arabinonate → 2-Dehydro-3-deoxy-L-pentonate + H2O in the cytosol. L-Arabinonate hydro-lyase (EC 4.2.1.25), encoded by GGK92880.1.
- D-Glucarate → 2-Dehydro-3-deoxy-D-glucarate + H2O in the cytosol. D-glucarate hydro-lyase (EC 4.2.1.40), encoded by GGL01253.1.
- D-Glucarate → H2O + 5-Dehydro-4-deoxy-D-glucarate in the cytosol. D-Glucarate hydro-lyase (EC 4.2.1.40), encoded by GGL01253.1.
- 5-Dehydro-4-deoxy-D-glucarate + H+ → H2O + CO2 + 2,5-Dioxopentanoate in the cytosol. 5-Dehydro-4-deoxy-D-glucarate hydro-lyase (decarboxylating) (EC 4.2.1.41), encoded by GGK97228.1 or GGK86091.1 or GGK52715.1.

Genes: GGK71328.1, GGK81834.1, GGK97228.1, GGK86091.1, GGK52715.1, GGK92880.1, GGL01253.1